Model Exported from COBRA Toolbox (emilpaulitz/PCM): Water-water cycle
Organism: an organism or community that the file does not name
31 reactions and 48 genes.

- O2, oxygen + Reduced ferredoxin + 0.00779213 prot_G00123 + 0.0133628 prot_G00132 + 0.0144818 prot_G00184 + 0.00905254 prot_G00377 + 0.0101651 prot_G00407 + 0.00908125 prot_G00409 + 0.0110078 prot_G00410 + 0.00902096 prot_G00625 + 0.0137037 prot_G01116 + 0.0110085 prot_G01415 + 0.0597409 prot_P56766 + 0.0591982 prot_P56767 + 0.00296727 prot_P56768 + 0.00359532 prot_P56769 + 0.00648722 prot_P62090 -> Oxidized ferredoxin + Superoxide in the chloroplast. Mehler reaction, oxygen reduction from PSI (EC 1.97.1.12), encoded by ATYo_0_1G12110 and ATYo_0_1G17340 and ATYo_0_1G37320 and ATYo_0_1G38270 and ATYo_0_1G47950 and ATYo_0_1G51120 and ATYo_0_2G19900 and ATYo_0_2G45220 and ATYo_0_4G19900 and ATYo_0_5G62550 and AtCg00340 and AtCg00350 and AtCg00510 and AtCg00630 and AtCg01060.
- Oxidized ferredoxin + Photon + Reduced plastocyanin + 0.00779213 prot_G00123 + 0.0133628 prot_G00132 + 0.0144818 prot_G00184 + 0.00905254 prot_G00377 + 0.0101651 prot_G00407 + 0.00908125 prot_G00409 + 0.0110078 prot_G00410 + 0.00902096 prot_G00625 + 0.0137037 prot_G01116 + 0.0110085 prot_G01415 + 0.0597409 prot_P56766 + 0.0591982 prot_P56767 + 0.00296727 prot_P56768 + 0.00359532 prot_P56769 + 0.00648722 prot_P62090 -> Reduced ferredoxin + Oxidized plastocyanin in the chloroplast. photosystem I (EC 1.97.1.12), encoded by ATYo_0_1G12110 and ATYo_0_1G17340 and ATYo_0_1G37320 and ATYo_0_1G38270 and ATYo_0_1G47950 and ATYo_0_1G51120 and ATYo_0_2G19900 and ATYo_0_2G45220 and ATYo_0_4G19900 and ATYo_0_5G62550 and AtCg00340 and AtCg00350 and AtCg00510 and AtCg00630 and AtCg01060. KEGG R09542; MetaNetX MNXR112961.
- O2, oxygen + Reduced ferredoxin + 0.00779213 prot_G00123 + 0.0133628 prot_G00132 + 0.0144818 prot_G00184 + 0.00905254 prot_G00377 + 0.0101651 prot_G00407 + 0.0110078 prot_G00410 + 0.00902096 prot_G00625 + 0.00904034 prot_G00659 + 0.0137037 prot_G01116 + 0.0110085 prot_G01415 + 0.0597409 prot_P56766 + 0.0591982 prot_P56767 + 0.00296727 prot_P56768 + 0.00359532 prot_P56769 + 0.00648722 prot_P62090 -> Oxidized ferredoxin + Superoxide in the chloroplast. Mehler reaction, oxygen reduction from PSI (EC 1.97.1.12), encoded by ATYo_0_1G12110 and ATYo_0_1G17340 and ATYo_0_1G37320 and ATYo_0_1G38270 and ATYo_0_1G51120 and ATYo_0_2G19900 and ATYo_0_2G45220 and ATYo_0_3G25240 and ATYo_0_4G19900 and ATYo_0_5G62550 and AtCg00340 and AtCg00350 and AtCg00510 and AtCg00630 and AtCg01060.
- Oxidized ferredoxin + Photon + Reduced plastocyanin + 0.00779213 prot_G00123 + 0.0133628 prot_G00132 + 0.0144818 prot_G00184 + 0.00905254 prot_G00377 + 0.0101651 prot_G00407 + 0.0110078 prot_G00410 + 0.00902096 prot_G00625 + 0.00904034 prot_G00659 + 0.0137037 prot_G01116 + 0.0110085 prot_G01415 + 0.0597409 prot_P56766 + 0.0591982 prot_P56767 + 0.00296727 prot_P56768 + 0.00359532 prot_P56769 + 0.00648722 prot_P62090 -> Reduced ferredoxin + Oxidized plastocyanin in the chloroplast. photosystem I (EC 1.97.1.12), encoded by ATYo_0_1G12110 and ATYo_0_1G17340 and ATYo_0_1G37320 and ATYo_0_1G38270 and ATYo_0_1G51120 and ATYo_0_2G19900 and ATYo_0_2G45220 and ATYo_0_3G25240 and ATYo_0_4G19900 and ATYo_0_5G62550 and AtCg00340 and AtCg00350 and AtCg00510 and AtCg00630 and AtCg01060. KEGG R09542; MetaNetX MNXR112961.
- O2, oxygen + Reduced ferredoxin + 0.00779213 prot_G00123 + 0.0133628 prot_G00132 + 0.0144818 prot_G00184 + 0.00905254 prot_G00377 + 0.0101651 prot_G00407 + 0.00908125 prot_G00409 + 0.0110078 prot_G00410 + 0.00888745 prot_G01066 + 0.0137037 prot_G01116 + 0.0110085 prot_G01415 + 0.0597409 prot_P56766 + 0.0591982 prot_P56767 + 0.00296727 prot_P56768 + 0.00359532 prot_P56769 + 0.00648722 prot_P62090 -> Oxidized ferredoxin + Superoxide in the chloroplast. Mehler reaction, oxygen reduction from PSI (EC 1.97.1.12), encoded by ATYo_0_1G12110 and ATYo_0_1G17340 and ATYo_0_1G37320 and ATYo_0_1G38270 and ATYo_0_1G47950 and ATYo_0_1G51120 and ATYo_0_2G45220 and ATYo_0_4G19900 and ATYo_0_4G36200 and ATYo_0_5G62550 and AtCg00340 and AtCg00350 and AtCg00510 and AtCg00630 and AtCg01060.
- Oxidized ferredoxin + Photon + Reduced plastocyanin + 0.00779213 prot_G00123 + 0.0133628 prot_G00132 + 0.0144818 prot_G00184 + 0.00905254 prot_G00377 + 0.0101651 prot_G00407 + 0.00908125 prot_G00409 + 0.0110078 prot_G00410 + 0.00888745 prot_G01066 + 0.0137037 prot_G01116 + 0.0110085 prot_G01415 + 0.0597409 prot_P56766 + 0.0591982 prot_P56767 + 0.00296727 prot_P56768 + 0.00359532 prot_P56769 + 0.00648722 prot_P62090 -> Reduced ferredoxin + Oxidized plastocyanin in the chloroplast. photosystem I (EC 1.97.1.12), encoded by ATYo_0_1G12110 and ATYo_0_1G17340 and ATYo_0_1G37320 and ATYo_0_1G38270 and ATYo_0_1G47950 and ATYo_0_1G51120 and ATYo_0_2G45220 and ATYo_0_4G19900 and ATYo_0_4G36200 and ATYo_0_5G62550 and AtCg00340 and AtCg00350 and AtCg00510 and AtCg00630 and AtCg01060. KEGG R09542; MetaNetX MNXR112961.
- O2, oxygen + Reduced ferredoxin + 0.00779213 prot_G00123 + 0.0144818 prot_G00184 + 0.00905254 prot_G00377 + 0.0101651 prot_G00407 + 0.00908125 prot_G00409 + 0.0110078 prot_G00410 + 0.00902096 prot_G00625 + 0.01352 prot_G01091 + 0.0137037 prot_G01116 + 0.0110085 prot_G01415 + 0.0597409 prot_P56766 + 0.0591982 prot_P56767 + 0.00296727 prot_P56768 + 0.00359532 prot_P56769 + 0.00648722 prot_P62090 -> Oxidized ferredoxin + Superoxide in the chloroplast. Mehler reaction, oxygen reduction from PSI (EC 1.97.1.12), encoded by ATYo_0_1G17340 and ATYo_0_1G37320 and ATYo_0_1G38270 and ATYo_0_1G47950 and ATYo_0_1G51120 and ATYo_0_2G19900 and ATYo_0_2G45220 and ATYo_0_4G12980 and ATYo_0_4G19900 and ATYo_0_5G62550 and AtCg00340 and AtCg00350 and AtCg00510 and AtCg00630 and AtCg01060.
- Oxidized ferredoxin + Photon + Reduced plastocyanin + 0.00779213 prot_G00123 + 0.0144818 prot_G00184 + 0.00905254 prot_G00377 + 0.0101651 prot_G00407 + 0.00908125 prot_G00409 + 0.0110078 prot_G00410 + 0.00902096 prot_G00625 + 0.01352 prot_G01091 + 0.0137037 prot_G01116 + 0.0110085 prot_G01415 + 0.0597409 prot_P56766 + 0.0591982 prot_P56767 + 0.00296727 prot_P56768 + 0.00359532 prot_P56769 + 0.00648722 prot_P62090 -> Reduced ferredoxin + Oxidized plastocyanin in the chloroplast. photosystem I (EC 1.97.1.12), encoded by ATYo_0_1G17340 and ATYo_0_1G37320 and ATYo_0_1G38270 and ATYo_0_1G47950 and ATYo_0_1G51120 and ATYo_0_2G19900 and ATYo_0_2G45220 and ATYo_0_4G12980 and ATYo_0_4G19900 and ATYo_0_5G62550 and AtCg00340 and AtCg00350 and AtCg00510 and AtCg00630 and AtCg01060. KEGG R09542; MetaNetX MNXR112961.
- O2, oxygen + Reduced ferredoxin + 0.00779213 prot_G00123 + 0.0133628 prot_G00132 + 0.0144818 prot_G00184 + 0.00905254 prot_G00377 + 0.0101651 prot_G00407 + 0.0110078 prot_G00410 + 0.00904034 prot_G00659 + 0.00888745 prot_G01066 + 0.0137037 prot_G01116 + 0.0110085 prot_G01415 + 0.0597409 prot_P56766 + 0.0591982 prot_P56767 + 0.00296727 prot_P56768 + 0.00359532 prot_P56769 + 0.00648722 prot_P62090 -> Oxidized ferredoxin + Superoxide in the chloroplast. Mehler reaction, oxygen reduction from PSI (EC 1.97.1.12), encoded by ATYo_0_1G12110 and ATYo_0_1G17340 and ATYo_0_1G37320 and ATYo_0_1G38270 and ATYo_0_1G51120 and ATYo_0_2G45220 and ATYo_0_3G25240 and ATYo_0_4G19900 and ATYo_0_4G36200 and ATYo_0_5G62550 and AtCg00340 and AtCg00350 and AtCg00510 and AtCg00630 and AtCg01060.
- Oxidized ferredoxin + Photon + Reduced plastocyanin + 0.00779213 prot_G00123 + 0.0133628 prot_G00132 + 0.0144818 prot_G00184 + 0.00905254 prot_G00377 + 0.0101651 prot_G00407 + 0.0110078 prot_G00410 + 0.00904034 prot_G00659 + 0.00888745 prot_G01066 + 0.0137037 prot_G01116 + 0.0110085 prot_G01415 + 0.0597409 prot_P56766 + 0.0591982 prot_P56767 + 0.00296727 prot_P56768 + 0.00359532 prot_P56769 + 0.00648722 prot_P62090 -> Reduced ferredoxin + Oxidized plastocyanin in the chloroplast. photosystem I (EC 1.97.1.12), encoded by ATYo_0_1G12110 and ATYo_0_1G17340 and ATYo_0_1G37320 and ATYo_0_1G38270 and ATYo_0_1G51120 and ATYo_0_2G45220 and ATYo_0_3G25240 and ATYo_0_4G19900 and ATYo_0_4G36200 and ATYo_0_5G62550 and AtCg00340 and AtCg00350 and AtCg00510 and AtCg00630 and AtCg01060. KEGG R09542; MetaNetX MNXR112961.
- O2, oxygen + Reduced ferredoxin + 0.00779213 prot_G00123 + 0.0144818 prot_G00184 + 0.00905254 prot_G00377 + 0.0101651 prot_G00407 + 0.0110078 prot_G00410 + 0.00902096 prot_G00625 + 0.00904034 prot_G00659 + 0.01352 prot_G01091 + 0.0137037 prot_G01116 + 0.0110085 prot_G01415 + 0.0597409 prot_P56766 + 0.0591982 prot_P56767 + 0.00296727 prot_P56768 + 0.00359532 prot_P56769 + 0.00648722 prot_P62090 -> Oxidized ferredoxin + Superoxide in the chloroplast. Mehler reaction, oxygen reduction from PSI (EC 1.97.1.12), encoded by ATYo_0_1G17340 and ATYo_0_1G37320 and ATYo_0_1G38270 and ATYo_0_1G51120 and ATYo_0_2G19900 and ATYo_0_2G45220 and ATYo_0_3G25240 and ATYo_0_4G12980 and ATYo_0_4G19900 and ATYo_0_5G62550 and AtCg00340 and AtCg00350 and AtCg00510 and AtCg00630 and AtCg01060.
- Oxidized ferredoxin + Photon + Reduced plastocyanin + 0.00779213 prot_G00123 + 0.0144818 prot_G00184 + 0.00905254 prot_G00377 + 0.0101651 prot_G00407 + 0.0110078 prot_G00410 + 0.00902096 prot_G00625 + 0.00904034 prot_G00659 + 0.01352 prot_G01091 + 0.0137037 prot_G01116 + 0.0110085 prot_G01415 + 0.0597409 prot_P56766 + 0.0591982 prot_P56767 + 0.00296727 prot_P56768 + 0.00359532 prot_P56769 + 0.00648722 prot_P62090 -> Reduced ferredoxin + Oxidized plastocyanin in the chloroplast. photosystem I (EC 1.97.1.12), encoded by ATYo_0_1G17340 and ATYo_0_1G37320 and ATYo_0_1G38270 and ATYo_0_1G51120 and ATYo_0_2G19900 and ATYo_0_2G45220 and ATYo_0_3G25240 and ATYo_0_4G12980 and ATYo_0_4G19900 and ATYo_0_5G62550 and AtCg00340 and AtCg00350 and AtCg00510 and AtCg00630 and AtCg01060. KEGG R09542; MetaNetX MNXR112961.
- O2, oxygen + Reduced ferredoxin + 0.00779213 prot_G00123 + 0.0144818 prot_G00184 + 0.00905254 prot_G00377 + 0.0101651 prot_G00407 + 0.00908125 prot_G00409 + 0.0110078 prot_G00410 + 0.00888745 prot_G01066 + 0.01352 prot_G01091 + 0.0137037 prot_G01116 + 0.0110085 prot_G01415 + 0.0597409 prot_P56766 + 0.0591982 prot_P56767 + 0.00296727 prot_P56768 + 0.00359532 prot_P56769 + 0.00648722 prot_P62090 -> Oxidized ferredoxin + Superoxide in the chloroplast. Mehler reaction, oxygen reduction from PSI (EC 1.97.1.12), encoded by ATYo_0_1G17340 and ATYo_0_1G37320 and ATYo_0_1G38270 and ATYo_0_1G47950 and ATYo_0_1G51120 and ATYo_0_2G45220 and ATYo_0_4G12980 and ATYo_0_4G19900 and ATYo_0_4G36200 and ATYo_0_5G62550 and AtCg00340 and AtCg00350 and AtCg00510 and AtCg00630 and AtCg01060.
- Oxidized ferredoxin + Photon + Reduced plastocyanin + 0.00779213 prot_G00123 + 0.0144818 prot_G00184 + 0.00905254 prot_G00377 + 0.0101651 prot_G00407 + 0.00908125 prot_G00409 + 0.0110078 prot_G00410 + 0.00888745 prot_G01066 + 0.01352 prot_G01091 + 0.0137037 prot_G01116 + 0.0110085 prot_G01415 + 0.0597409 prot_P56766 + 0.0591982 prot_P56767 + 0.00296727 prot_P56768 + 0.00359532 prot_P56769 + 0.00648722 prot_P62090 -> Reduced ferredoxin + Oxidized plastocyanin in the chloroplast. photosystem I (EC 1.97.1.12), encoded by ATYo_0_1G17340 and ATYo_0_1G37320 and ATYo_0_1G38270 and ATYo_0_1G47950 and ATYo_0_1G51120 and ATYo_0_2G45220 and ATYo_0_4G12980 and ATYo_0_4G19900 and ATYo_0_4G36200 and ATYo_0_5G62550 and AtCg00340 and AtCg00350 and AtCg00510 and AtCg00630 and AtCg01060. KEGG R09542; MetaNetX MNXR112961.
- O2, oxygen + Reduced ferredoxin + 0.00779213 prot_G00123 + 0.0144818 prot_G00184 + 0.00905254 prot_G00377 + 0.0101651 prot_G00407 + 0.0110078 prot_G00410 + 0.00904034 prot_G00659 + 0.00888745 prot_G01066 + 0.01352 prot_G01091 + 0.0137037 prot_G01116 + 0.0110085 prot_G01415 + 0.0597409 prot_P56766 + 0.0591982 prot_P56767 + 0.00296727 prot_P56768 + 0.00359532 prot_P56769 + 0.00648722 prot_P62090 -> Oxidized ferredoxin + Superoxide in the chloroplast. Mehler reaction, oxygen reduction from PSI (EC 1.97.1.12), encoded by ATYo_0_1G17340 and ATYo_0_1G37320 and ATYo_0_1G38270 and ATYo_0_1G51120 and ATYo_0_2G45220 and ATYo_0_3G25240 and ATYo_0_4G12980 and ATYo_0_4G19900 and ATYo_0_4G36200 and ATYo_0_5G62550 and AtCg00340 and AtCg00350 and AtCg00510 and AtCg00630 and AtCg01060.
- Oxidized ferredoxin + Photon + Reduced plastocyanin + 0.00779213 prot_G00123 + 0.0144818 prot_G00184 + 0.00905254 prot_G00377 + 0.0101651 prot_G00407 + 0.0110078 prot_G00410 + 0.00904034 prot_G00659 + 0.00888745 prot_G01066 + 0.01352 prot_G01091 + 0.0137037 prot_G01116 + 0.0110085 prot_G01415 + 0.0597409 prot_P56766 + 0.0591982 prot_P56767 + 0.00296727 prot_P56768 + 0.00359532 prot_P56769 + 0.00648722 prot_P62090 -> Reduced ferredoxin + Oxidized plastocyanin in the chloroplast. photosystem I (EC 1.97.1.12), encoded by ATYo_0_1G17340 and ATYo_0_1G37320 and ATYo_0_1G38270 and ATYo_0_1G51120 and ATYo_0_2G45220 and ATYo_0_3G25240 and ATYo_0_4G12980 and ATYo_0_4G19900 and ATYo_0_4G36200 and ATYo_0_5G62550 and AtCg00340 and AtCg00350 and AtCg00510 and AtCg00630 and AtCg01060. KEGG R09542; MetaNetX MNXR112961.
- 2 H+, proton + 2 Superoxide + 5.09417e-05 prot_G00479 -> O2, oxygen + Hydrogen peroxide in the chloroplast. superoxide:superoxide oxidoreductase (EC 1.15.1.1), encoded by ATYo_0_2G27200. Rhea 20696, 20697; KEGG R00275; MetaNetX MNXR191196.
- O2, oxygen + Hydrogen peroxide + 5.09417e-05 prot_G00479 -> 2 H+, proton + 2 Superoxide in the chloroplast. superoxide:superoxide oxidoreductase (reversible) (EC 1.15.1.1), encoded by ATYo_0_2G27200. Rhea 20696, 20697; KEGG R00275; MetaNetX MNXR191196.
- 2 H2O, water [chloroplast] + 4 H+, proton [chloroplast] + 4 Photon [chloroplast] + 2 Plastoquinone-9 [chloroplast] + 0.00847227 prot_G00020 [chloroplast] + 0.00585607 prot_G00047 [chloroplast] + 0.0043989 prot_G00109 [chloroplast] + 0.00851752 prot_G00239 [chloroplast] + 0.00411388 prot_G00444 [chloroplast] + 0.00354605 prot_G00600 [chloroplast] + 0.00334461 prot_G00803 [chloroplast] + 0.0106049 prot_G00869 [chloroplast] + 0.00747528 prot_G01029 [chloroplast] + 0.0144323 prot_P56761 [chloroplast] + 0.0204497 prot_P56777 [chloroplast] + 0.0189283 prot_P56778 [chloroplast] + 0.00342562 prot_P56779 [chloroplast] + 0.00281071 prot_P56780 [chloroplast] + 0.00150243 prot_P56781 [chloroplast] + 0.0025454 prot_P56782 [chloroplast] + 0.00239724 prot_P56790 [chloroplast] + 0.00163125 prot_P60129 [chloroplast] + 0.00139477 prot_P61839 [chloroplast] + 0.00161446 prot_P62095 [chloroplast] + 0.00152104 prot_P62100 [chloroplast] + 0.00138054 prot_P62109 [chloroplast] + 0.00172321 prot_P62113 [chloroplast] + 0.0142094 prot_P83755 [chloroplast] -> O2, oxygen [chloroplast] + 4 H+, proton [thylakoidLumen] + 2 Plastoquinol-9 [chloroplast]. photosystem II (EC 1.10.3.9), encoded by ATYo_0_1G15630 and ATYo_0_1G42890 and ATYo_0_1G60490 and ATYo_0_1G71200 and ATYo_0_2G13830 and ATYo_0_2G29320 and ATYo_0_3G30230 and ATYo_0_3G46050 and ATYo_0_4G14960 and AtCg00020 and AtCg00070 and AtCg00080 and AtCg00220 and AtCg00270 and AtCg00280 and AtCg00300 and AtCg00550 and AtCg00560 and AtCg00570 and AtCg00580 and AtCg00680 and AtCg00690 and AtCg00700 and AtCg00710. KEGG R09503; MetaNetX MNXR112923.
- 2 H2O, water [chloroplast] + 4 H+, proton [chloroplast] + 4 Photon [chloroplast] + 2 Plastoquinone-9 [chloroplast] + 0.00847227 prot_G00020 [chloroplast] + 0.00585607 prot_G00047 [chloroplast] + 0.0043989 prot_G00109 [chloroplast] + 0.00851752 prot_G00239 [chloroplast] + 0.00411388 prot_G00444 [chloroplast] + 0.00354605 prot_G00600 [chloroplast] + 0.00334461 prot_G00803 [chloroplast] + 0.0106049 prot_G00869 [chloroplast] + 0.00721216 prot_G00956 [chloroplast] + 0.0144323 prot_P56761 [chloroplast] + 0.0204497 prot_P56777 [chloroplast] + 0.0189283 prot_P56778 [chloroplast] + 0.00342562 prot_P56779 [chloroplast] + 0.00281071 prot_P56780 [chloroplast] + 0.00150243 prot_P56781 [chloroplast] + 0.0025454 prot_P56782 [chloroplast] + 0.00239724 prot_P56790 [chloroplast] + 0.00163125 prot_P60129 [chloroplast] + 0.00139477 prot_P61839 [chloroplast] + 0.00161446 prot_P62095 [chloroplast] + 0.00152104 prot_P62100 [chloroplast] + 0.00138054 prot_P62109 [chloroplast] + 0.00172321 prot_P62113 [chloroplast] + 0.0142094 prot_P83755 [chloroplast] -> O2, oxygen [chloroplast] + 4 H+, proton [thylakoidLumen] + 2 Plastoquinol-9 [chloroplast]. photosystem II (EC 1.10.3.9), encoded by ATYo_0_1G15630 and ATYo_0_1G42890 and ATYo_0_1G60490 and ATYo_0_1G71200 and ATYo_0_2G13830 and ATYo_0_2G29320 and ATYo_0_3G30230 and ATYo_0_3G46050 and ATYo_0_4G28560 and AtCg00020 and AtCg00070 and AtCg00080 and AtCg00220 and AtCg00270 and AtCg00280 and AtCg00300 and AtCg00550 and AtCg00560 and AtCg00570 and AtCg00580 and AtCg00680 and AtCg00690 and AtCg00700 and AtCg00710. KEGG R09503; MetaNetX MNXR112923.
- 2 H2O, water [chloroplast] + 4 H+, proton [chloroplast] + 4 Photon [chloroplast] + 2 Plastoquinone-9 [chloroplast] + 0.00847227 prot_G00020 [chloroplast] + 0.00585607 prot_G00047 [chloroplast] + 0.0043989 prot_G00109 [chloroplast] + 0.00851752 prot_G00239 [chloroplast] + 0.00411388 prot_G00444 [chloroplast] + 0.00354605 prot_G00600 [chloroplast] + 0.00334461 prot_G00803 [chloroplast] + 0.00747528 prot_G01029 [chloroplast] + 0.0106338 prot_G01445 [chloroplast] + 0.0144323 prot_P56761 [chloroplast] + 0.0204497 prot_P56777 [chloroplast] + 0.0189283 prot_P56778 [chloroplast] + 0.00342562 prot_P56779 [chloroplast] + 0.00281071 prot_P56780 [chloroplast] + 0.00150243 prot_P56781 [chloroplast] + 0.0025454 prot_P56782 [chloroplast] + 0.00239724 prot_P56790 [chloroplast] + 0.00163125 prot_P60129 [chloroplast] + 0.00139477 prot_P61839 [chloroplast] + 0.00161446 prot_P62095 [chloroplast] + 0.00152104 prot_P62100 [chloroplast] + 0.00138054 prot_P62109 [chloroplast] + 0.00172321 prot_P62113 [chloroplast] + 0.0142094 prot_P83755 [chloroplast] -> O2, oxygen [chloroplast] + 4 H+, proton [thylakoidLumen] + 2 Plastoquinol-9 [chloroplast]. photosystem II (EC 1.10.3.9), encoded by ATYo_0_1G15630 and ATYo_0_1G42890 and ATYo_0_1G60490 and ATYo_0_1G71200 and ATYo_0_2G13830 and ATYo_0_2G29320 and ATYo_0_3G30230 and ATYo_0_4G14960 and ATYo_0_5G65170 and AtCg00020 and AtCg00070 and AtCg00080 and AtCg00220 and AtCg00270 and AtCg00280 and AtCg00300 and AtCg00550 and AtCg00560 and AtCg00570 and AtCg00580 and AtCg00680 and AtCg00690 and AtCg00700 and AtCg00710. KEGG R09503; MetaNetX MNXR112923.
- 2 H2O, water [chloroplast] + 4 H+, proton [chloroplast] + 4 Photon [chloroplast] + 2 Plastoquinone-9 [chloroplast] + 0.00847227 prot_G00020 [chloroplast] + 0.00585607 prot_G00047 [chloroplast] + 0.0043989 prot_G00109 [chloroplast] + 0.00851752 prot_G00239 [chloroplast] + 0.00411388 prot_G00444 [chloroplast] + 0.00354605 prot_G00600 [chloroplast] + 0.00334461 prot_G00803 [chloroplast] + 0.00721216 prot_G00956 [chloroplast] + 0.0106338 prot_G01445 [chloroplast] + 0.0144323 prot_P56761 [chloroplast] + 0.0204497 prot_P56777 [chloroplast] + 0.0189283 prot_P56778 [chloroplast] + 0.00342562 prot_P56779 [chloroplast] + 0.00281071 prot_P56780 [chloroplast] + 0.00150243 prot_P56781 [chloroplast] + 0.0025454 prot_P56782 [chloroplast] + 0.00239724 prot_P56790 [chloroplast] + 0.00163125 prot_P60129 [chloroplast] + 0.00139477 prot_P61839 [chloroplast] + 0.00161446 prot_P62095 [chloroplast] + 0.00152104 prot_P62100 [chloroplast] + 0.00138054 prot_P62109 [chloroplast] + 0.00172321 prot_P62113 [chloroplast] + 0.0142094 prot_P83755 [chloroplast] -> O2, oxygen [chloroplast] + 4 H+, proton [thylakoidLumen] + 2 Plastoquinol-9 [chloroplast]. photosystem II (EC 1.10.3.9), encoded by ATYo_0_1G15630 and ATYo_0_1G42890 and ATYo_0_1G60490 and ATYo_0_1G71200 and ATYo_0_2G13830 and ATYo_0_2G29320 and ATYo_0_3G30230 and ATYo_0_4G28560 and ATYo_0_5G65170 and AtCg00020 and AtCg00070 and AtCg00080 and AtCg00220 and AtCg00270 and AtCg00280 and AtCg00300 and AtCg00550 and AtCg00560 and AtCg00570 and AtCg00580 and AtCg00680 and AtCg00690 and AtCg00700 and AtCg00710. KEGG R09503; MetaNetX MNXR112923.
- Nicotinamide adenine dinucleotide - reduced + H+, proton + 2 Monodehydroascorbate + 0.0607319 prot_G00171 -> 2 Ascorbate + Nicotinamide adenine dinucleotide in the chloroplast. NADH:monodehydroascorbate oxidoreductase (EC 1.6.5.4), encoded by ATYo_0_1G56920. Rhea 14581, 14582; KEGG R00095; MetaNetX MNXR191863.
- Hydrogen peroxide + Ascorbate + 0.0153205 prot_G00003 -> 2 H2O, water + Dehydroascorbate in the chloroplast. L-ascorbate:hydrogen-peroxide oxidoreductase (EC 1.11.1.11), encoded by ATYo_0_1G69700. KEGG R00644; MetaNetX MNXR191907.
- Ascorbate + Dehydroascorbate + 0.0153205 prot_G00003 -> 2 Monodehydroascorbate in the chloroplast. (reversible) (EC 1.11.1.11), encoded by ATYo_0_1G69700. KEGG R03186; MetaNetX MNXR191896.
- 2 Monodehydroascorbate + 0.402379 prot_G00003 -> Ascorbate + Dehydroascorbate in the chloroplast. rxn02280 (EC 1.11.1.11), encoded by ATYo_0_1G69700. KEGG R03186; MetaNetX MNXR191896.
- Hydrogen peroxide + Ascorbate + 0.0141479 prot_G00990 -> 2 H2O, water + Dehydroascorbate in the chloroplast. L-ascorbate:hydrogen-peroxide oxidoreductase (EC 1.11.1.11), encoded by ATYo_0_4G16120. KEGG R00644; MetaNetX MNXR191907.
- Ascorbate + Dehydroascorbate + 0.0141479 prot_G00990 -> 2 Monodehydroascorbate in the chloroplast. (reversible) (EC 1.11.1.11), encoded by ATYo_0_4G16120. KEGG R03186; MetaNetX MNXR191896.
- 2 Monodehydroascorbate + 0.371583 prot_G00990 -> Ascorbate + Dehydroascorbate in the chloroplast. rxn02280 (EC 1.11.1.11), encoded by ATYo_0_4G16120. KEGG R03186; MetaNetX MNXR191896.
- Hydrogen peroxide + 2 Ascorbate + 0.0153205 prot_G00003 -> 2 H2O, water + 2 Monodehydroascorbate in the chloroplast. L-ascorbate peroxidase (EC 1.11.1.11), encoded by ATYo_0_1G69700. Rhea 30263, 30264; KEGG R09540; MetaNetX MNXR191867.
- Hydrogen peroxide + 2 Ascorbate + 0.0141479 prot_G00990 -> 2 H2O, water + 2 Monodehydroascorbate in the chloroplast. L-ascorbate peroxidase (EC 1.11.1.11), encoded by ATYo_0_4G16120. Rhea 30263, 30264; KEGG R09540; MetaNetX MNXR191867.

Genes: ATYo_0_1G12110, ATYo_0_1G17340, ATYo_0_1G37320, ATYo_0_1G38270, ATYo_0_1G47950, ATYo_0_1G51120, ATYo_0_2G19900, ATYo_0_2G45220, ATYo_0_4G19900, ATYo_0_5G62550, AtCg00340, AtCg00350, AtCg00510, AtCg00630, AtCg01060, ATYo_0_3G25240, ATYo_0_4G36200, ATYo_0_4G12980, ATYo_0_1G15630, ATYo_0_1G42890, ATYo_0_1G60490, ATYo_0_1G71200, ATYo_0_2G13830, ATYo_0_2G29320, ATYo_0_3G30230, ATYo_0_3G46050, ATYo_0_4G14960, AtCg00020, AtCg00070, AtCg00080, AtCg00220, AtCg00270, AtCg00280, AtCg00300, AtCg00550, AtCg00560, AtCg00570, AtCg00580, AtCg00680, AtCg00690, AtCg00700, AtCg00710, ATYo_0_4G28560, ATYo_0_5G65170, ATYo_0_1G56920, ATYo_0_2G27200, ATYo_0_1G69700, ATYo_0_4G16120